One subsystem of Synechocystis sp. PCC 6803_GCF_001318385.1.seed (wupeng1998/PEAR), a genome-scale metabolic model of Synechocystis sp. PCC 6803: 5 reactions and 5 genes.
The model file names no subsystems; reactions are grouped by the subsystem or pathway that their identifiers have in BiGG, VMH, KEGG or MetaCyc, so a group may be only a fragment of its pathway.

1. carbonate hydro-lyase (carbon-dioxide-forming), EC 4.2.1.1
   H+ + H2CO3 <-> H2O + CO2  (cytosol)
   Genes: WP_041426032.1 or WP_020861796.1

2. Ammonia:ferredoxin oxidoreductase, EC 1.7.7.1
   2 H2O + NH3 + 6 Oxidizedferredoxin <-> 8 H+ + Nitrite + 6 Reducedferredoxin  (cytosol)
   Genes: WP_010873675.1

3. ammonium-hydroxide:NADP+ oxidoreductase, EC 1.6.6.-, 1.7.1.15, 1.7.1.4
   3 NADH + 5 H+ + Nitrite -> 2 H2O + 3 NAD + NH3  (cytosol)
   Genes: WP_010872118.1

4. Cyanate C-N-lyase, EC 4.2.1.104
   H+ + H2CO3 + Cyanate <-> CO2 + Carbamate  (cytosol)
   Genes: WP_010873676.1

5. carbamate hydro-lyase, EC 3.5.1.110, 4.2.1.104
   2 H+ + Carbamate -> CO2 + NH3  (cytosol)

Subsystem: Nitrogen metabolism